Pathway: Metabolic pathways - Odobenus rosmarus divergens (Pacific walrus) (part 3 of 15)
KEGG pathway oro01100
Organism: Odobenus rosmarus divergens (Pacific walrus) (Eukaryotes > Animals > Mammals > Carnivora)
The steps and any description are KEGG's general ones. This genome's genes are matched to them by orthology.

GPI-anchor biosynthesis, core oligosaccharide (module M00065, complete in this genome)
(7) (GlcN)1 (Ino(acyl)-P)1 (Man)2 (EtN)1 (P)1 <=> (GlcN)1 (Ino(acyl)-P)1 (Man)3 (EtN)1 (P)1. Dolichyl phosphate D-mannose + G00148 <=> Dolichyl phosphate + G00149 (R05922, EC 2.4.1.-). Catalysed by GPI mannosyltransferase 3: PIGB (101365416).
(8) (GlcN)1 (Ino(acyl)-P)1 (Man)3 (EtN)1 (P)1 <=> (GlcN)1 (Ino(acyl)-P)1 (Man)3 (EtN)2 (P)2. Phosphatidylethanolamine + G00149 <=> 1,2-Diacyl-sn-glycerol + G13044 (R08107, EC 2.7.-.-). Catalysed by GPI ethanolamine phosphate transferase 2/3 subunit F: PIGF (101363918); GPI ethanolamine phosphate transferase 3 subunit O: PIGO (101378306).
(9) (GlcN)1 (Ino(acyl)-P)1 (Man)3 (EtN)2 (P)2 <=> (GlcN)1 (Ino(acyl)-P)1 (Man)3 (EtN)3 (P)3. Phosphatidylethanolamine + G13044 <=> 1,2-Diacyl-sn-glycerol + G13152 (R12702, EC 2.7.-.-). Catalysed by GPI ethanolamine phosphate transferase 2/3 subunit F: PIGF; ethanolamine phosphate transferase 2 subunit G: PIGG (101363003).

Gluconeogenesis, oxaloacetate => fructose-6P (module M00003, complete in this genome)
(1) Oxaloacetate <=> Phosphoenolpyruvate. GTP + Oxaloacetate <=> GDP + Phosphoenolpyruvate + CO2 (R00431, EC 4.1.1.32). Catalysed by phosphoenolpyruvate carboxykinase (GTP): PCK1 (101374479), PCK2 (101382807). Alternatively: ITP + Oxaloacetate <=> IDP + Phosphoenolpyruvate + CO2 (R00726, EC 4.1.1.32). Catalysed by phosphoenolpyruvate carboxykinase (GTP): PCK1, PCK2.
(2) Phosphoenolpyruvate <=> 2-Phospho-D-glycerate. Reaction R00658 (ENO2, ENO1, ENO3, ENO4), as in step 9 of module M00001.
(3) 2-Phospho-D-glycerate <=> 3-Phospho-D-glycerate. Reaction R01518 (PGAM1, PGAM2, BPGM), as in step 8 of module M00001.
(4) 3-Phospho-D-glycerate <=> 3-Phospho-D-glyceroyl phosphate. Reaction R01512 (PGK2, PGK1), as in step 7 of module M00001.
(5) 3-Phospho-D-glyceroyl phosphate <=> D-Glyceraldehyde 3-phosphate. Reaction R01061 (101363102, GAPDH, 101366299, 101366853, 101372056, 101380793, 101382994, 101385013, GAPDHS), as in step 6 of module M00001.
(6) D-Glyceraldehyde 3-phosphate <=> Glycerone phosphate. Reaction R01015 (TPI1), as in step 5 of module M00001.
(7) Glycerone phosphate + D-Glyceraldehyde 3-phosphate <=> D-Fructose 1,6-bisphosphate. Reaction R01068 (ALDOB, ALDOA, ALDOC), as in step 4 of module M00001.
(8) D-Fructose 1,6-bisphosphate <=> D-Fructose 6-phosphate. D-Fructose 1,6-bisphosphate + H2O <=> D-Fructose 6-phosphate + Orthophosphate (R00762, EC 3.1.3.11). Catalysed by fructose-1,6-bisphosphatase I: FBP1 (101381483), FBP2 (101381765).

N-glycan biosynthesis, complex type (module M00075, complete in this genome)
(1) (GlcNAc)3 (Man)5 (Asn)1 <=> (GlcNAc)3 (Man)3 (Asn)1. G00013 + 2 H2O <=> G00014 + 2 alpha-D-Mannose (R05984, EC 3.2.1.114). Catalysed by alpha-mannosidase II: MAN2A1 (101368244), MAN2A2 (101371875).
(2) (GlcNAc)3 (Man)3 (Asn)1 <=> (GlcNAc)4 (Man)3 (Asn)1. UDP-N-acetyl-D-glucosamine + G00014 <=> UDP + G00015 (R05985, EC 2.4.1.143). Catalysed by alpha-1,6-mannosyl-glycoprotein beta-1,2-N-acetylglucosaminyltransferase: MGAT2 (101382060).
(3) (GlcNAc)4 (Man)3 (Asn)1 <=> (GlcNAc)5 (Man)3 (Asn)1. UDP-N-acetyl-D-glucosamine + G00015 <=> UDP + G00019 (R05986, EC 2.4.1.144). Catalysed by beta-1,4-mannosyl-glycoprotein beta-1,4-N-acetylglucosaminyltransferase: MGAT3 (101368902).
(4) From the product of step 2: (GlcNAc)4 (Man)3 (Asn)1 <=> (GlcNAc)5 (Man)3 (Asn)1. UDP-N-acetyl-D-glucosamine + G00015 <=> UDP + G00020 (R05987, EC 2.4.1.145). Catalysed by alpha-1,3-mannosylglycoprotein beta-1,4-N-acetylglucosaminyltransferase A/B: MGAT4A (101374303), MGAT4D (101374424), MGAT4B (101378211).
(5) (GlcNAc)5 (Man)3 (Asn)1 <=> (GlcNAc)6 (Man)3 (Asn)1. UDP-N-acetyl-D-glucosamine + G00020 <=> UDP + G00021 (R05991, EC 2.4.1.155). Catalysed by alpha-1,3(6)-mannosylglycoprotein beta-1,6-N-acetyl-glucosaminyltransferase: MGAT5 (101379628); mannosyl alpha-1,6-glycoprotein beta-1,6-N-acetyl-glucosaminyltransferase, isozyme B: MGAT5B (101370759).
(6) (GlcNAc)6 (Man)3 (Asn)1 <=> (GlcNAc)7 (Man)3 (Asn)1. UDP-N-acetyl-D-glucosamine + G00021 <=> UDP + G00022 (R05992, EC 2.4.1.201). Catalysed by alpha-1,3-mannosylglycoprotein beta-1,4-N-acetylglucosaminyltransferase C: MGAT4C (101369336).
(7) From the product of step 2: (GlcNAc)4 (Man)3 (Asn)1 <=> Core fucose. GDP-L-fucose + G00015 <=> GDP + Core fucose (R05988, EC 2.4.1.68). Catalysed by glycoprotein 6-alpha-L-fucosyltransferase: FUT8 (101385771).
(8) Core fucose <=> (Gal)2 (GlcNAc)4 (LFuc)1 (Man)3 (Asn)1. 2 UDP-D-galactose + Core fucose <=> 2 UDP + G00017 (R05989, EC 2.4.1.38). Catalysed by beta-1,4-galactosyltransferase 1: B4GALT1 (101362571); beta-1,4-galactosyltransferase 2: B4GALT2 (101364688); beta-1,4-galactosyltransferase 3: B4GALT3 (101366805).
(9) (Gal)2 (GlcNAc)4 (LFuc)1 (Man)3 (Asn)1 <=> DS 3. 2 CMP-N-acetylneuraminate + G00017 <=> 2 CMP + DS 3 (R05990, EC 2.4.3.1). Catalysed by beta-galactoside alpha-2,6-sialyltransferase (sialyltransferase 1): ST6GAL1 (101377549).

Adenine ribonucleotide degradation, AMP => Urate (module M00958, complete in this genome)
(1) AMP <=> IMP. AMP + H2O <=> IMP + Ammonia (R00181, EC 3.5.4.6). Catalysed by AMP deaminase: AMPD3 (101362692), AMPD1 (101363811), AMPD2 (101366223).
(2) IMP <=> Inosine. IMP + H2O <=> Inosine + Orthophosphate (R01126, EC 3.1.3.5). Catalysed by 5'-nucleotidase: NT5DC4 (101363322), NT5C (101364948), NT5C1A (101367258), 101369893, NT5M (101376055), NT5C2 (101386588); 5'-nucleotidase: NT5E (101384645).
(3) From the substrate of step 1: AMP <=> Adenosine. AMP + H2O <=> Adenosine + Orthophosphate (R00183, EC 3.1.3.5). Catalysed by 5'-nucleotidase: NT5DC4, NT5C, NT5C1A, 101369893, NT5M, NT5C2; 5'-nucleotidase: NT5E.
(4) Adenosine <=> Inosine. Adenosine + H2O <=> Inosine + Ammonia (R01560, EC 3.5.4.4). Catalysed by adenosine deaminase: ADA (101380356); purine-nucleoside/S-methyl-5'-thioadenosine phosphorylase / adenosine deaminase: LACC1; adenosine deaminase CECR1: ADA2 (101368941).
(5) Inosine <=> Hypoxanthine. Inosine + Orthophosphate <=> Hypoxanthine + alpha-D-Ribose 1-phosphate (R01863, EC 2.4.2.1). Catalysed by purine-nucleoside phosphorylase: 101368838, PNP (101378018); purine-nucleoside/S-methyl-5'-thioadenosine phosphorylase / adenosine deaminase: LACC1.
(6) Hypoxanthine <=> Xanthine. Hypoxanthine + NAD+ + H2O <=> Xanthine + NADH + H+ (R01768, EC 1.17.1.4). Catalysed by xanthine dehydrogenase/oxidase: XDH (101376175). Alternatively: Hypoxanthine + Oxygen + H2O <=> Xanthine + Hydrogen peroxide (R01769, EC 1.17.3.2). Catalysed by xanthine dehydrogenase/oxidase: XDH.
(7) Xanthine <=> Urate. Xanthine + NAD+ + H2O <=> Urate + NADH + H+ (R02103, EC 1.17.1.4). Catalysed by xanthine dehydrogenase/oxidase: XDH. Alternatively: Xanthine + H2O + Oxygen <=> Urate + Hydrogen peroxide (R02107, EC 1.17.3.2). Catalysed by xanthine dehydrogenase/oxidase: XDH.

Deoxyribonucleotide biosynthesis, ADP/GDP/CDP/UDP => dATP/dGTP/dCTP/dUTP (module M00053, complete in this genome)
(1) ADP <=> dADP. dADP + Thioredoxin disulfide + H2O <=> Thioredoxin + ADP (R02017, EC 1.17.4.1). Catalysed by ribonucleoside-diphosphate reductase subunit M1: RRM1 (101383805); ribonucleoside-diphosphate reductase subunit M2: RRM2 (101376333), RRM2B (101382329), 101386058, 101386612.
(2) dADP <=> dATP. ATP + dADP <=> ADP + dATP (R01137, EC 2.7.4.6). Catalysed by nucleoside-diphosphate kinase: NME7 (101363445), NME3 (101364508), NME6 (101370603), NME4 (101375946), 101381906, 105757063; adenylate/nucleoside-diphosphate kinase: AK9 (101364915).
(3) New starting compound: GDP <=> dGDP. dGDP + Thioredoxin disulfide + H2O <=> GDP + Thioredoxin (R02019, EC 1.17.4.1). Catalysed by ribonucleoside-diphosphate reductase subunit M1: RRM1; ribonucleoside-diphosphate reductase subunit M2: RRM2, RRM2B, 101386058, 101386612.
(4) dGDP <=> dGTP. ATP + dGDP <=> ADP + dGTP (R01857, EC 2.7.4.6). Catalysed by nucleoside-diphosphate kinase: NME7, NME3, NME6, NME4, 101381906, 105757063; adenylate/nucleoside-diphosphate kinase: AK9.
(5) New starting compound: CDP <=> dCDP. dCDP + Thioredoxin disulfide + H2O <=> Thioredoxin + CDP (R02024, EC 1.17.4.1). Catalysed by ribonucleoside-diphosphate reductase subunit M1: RRM1; ribonucleoside-diphosphate reductase subunit M2: RRM2, RRM2B, 101386058, 101386612.
(6) dCDP <=> dCTP. ATP + dCDP <=> ADP + dCTP (R02326, EC 2.7.4.6). Catalysed by nucleoside-diphosphate kinase: NME7, NME3, NME6, NME4, 101381906, 105757063; adenylate/nucleoside-diphosphate kinase: AK9.
(7) New starting compound: UDP <=> dUDP. dUDP + Thioredoxin disulfide + H2O <=> Thioredoxin + UDP (R02018, EC 1.17.4.1). Catalysed by ribonucleoside-diphosphate reductase subunit M1: RRM1; ribonucleoside-diphosphate reductase subunit M2: RRM2, RRM2B, 101386058, 101386612.
(8) dUDP <=> dUTP. ATP + dUDP <=> ADP + dUTP (R02331, EC 2.7.4.6). Catalysed by nucleoside-diphosphate kinase: NME7, NME3, NME6, NME4, 101381906, 105757063; adenylate/nucleoside-diphosphate kinase: AK9.

Glucuronate pathway (uronate pathway) (module M00014, complete in this genome)
(1) UDP-glucose <=> UDP-glucuronate. UDP-glucose + H2O + 2 NAD+ <=> UDP-glucuronate + 2 NADH + 2 H+ (R00286, EC 1.1.1.22). Catalysed by UDPglucose 6-dehydrogenase: UGDH (101383924).
(2) UDP-glucuronate <=> beta-D-Glucuronoside. UDP-glucuronate + ROH <=> UDP + beta-D-Glucuronoside (R01383, EC 2.4.1.17). Catalysed by glucuronosyltransferase: 101379176, 101380145, 101380276.
(3) beta-D-Glucuronoside <=> D-Glucuronate. H2O + beta-D-Glucuronoside <=> D-Glucuronate + Alcohol (R01478, EC 3.2.1.31). Catalysed by beta-glucuronidase: GUSB (101365214); klotho: KL (101367138).
(4) D-Glucuronate <=> L-Gulonate. L-Gulonate + NADP+ <=> D-Glucuronate + NADPH + H+ (R01481, EC 1.1.1.2). Catalysed by alcohol dehydrogenase (NADP+): AKR1A1 (101378260).
(5) L-Gulonate <=> 3-Dehydro-L-gulonate. L-Gulonate + NAD+ <=> 3-Dehydro-L-gulonate + NADH + H+ (R02640, EC 1.1.1.45). Catalysed by L-gulonate 3-dehydrogenase: CRYL1 (101365710).
(6) 3-Dehydro-L-gulonate <=> L-Xylulose. Reaction R01905. No gene is listed for this step.
(7) L-Xylulose <=> Xylitol. Xylitol + NADP+ <=> L-Xylulose + NADPH + H+ (R01904, EC 1.1.1.10). Catalysed by L-xylulose reductase: 101373832.
(8) Xylitol <=> D-Xylulose. Xylitol + NAD+ <=> D-Xylulose + NADH + H+ (R01896, EC 1.1.1.14). Catalysed by L-iditol 2-dehydrogenase: SORD (101384445).
(9) D-Xylulose <=> D-Xylulose 5-phosphate. ATP + D-Xylulose <=> ADP + D-Xylulose 5-phosphate (R01639, EC 2.7.1.17). Catalysed by xylulokinase: XYLB (101362574).

Heparan sulfate degradation (module M00078, complete in this genome)
(1) Heparan sulfate <=> (GlcA)2 (GlcN)1 (GlcNAc)1 (LIdoA)1 (S)4. Heparan sulfate + H2O <=> Heparan sulfate + G13034 (R07811, EC 3.2.1.166, 3.2.1.-). Catalysed by heparanase: HPSE (101371822); heparanase 2: HPSE2 (101379881).
(2) (GlcA)2 (GlcN)1 (GlcNAc)1 (LIdoA)1 (S)4 <=> (GlcA)2 (GlcN)1 (GlcNAc)1 (LIdoA)1 (S)3. G13034 + H2O <=> G13035 + Sulfate (R07812, EC 3.1.6.13). Catalysed by iduronate 2-sulfatase: IDS (101382674).
(3) (GlcA)2 (GlcN)1 (GlcNAc)1 (LIdoA)1 (S)3 <=> (GlcA)2 (GlcN)1 (GlcNAc)1 (S)3. G13035 + H2O <=> G13036 + L-Iduronic acid (R07813, EC 3.2.1.76). Catalysed by L-iduronidase: IDUA (101385570).
(4) (GlcA)2 (GlcN)1 (GlcNAc)1 (S)3 <=> (GlcA)2 (GlcN)1 (GlcNAc)1 (S)2. G13036 + H2O <=> G13037 + Sulfate (R07814, EC 3.10.1.1). Catalysed by N-sulfoglucosamine sulfohydrolase: SGSH (101385912).
(5) (GlcA)2 (GlcN)1 (GlcNAc)1 (S)2 <=> (GlcA)2 (GlcNAc)2 (S)2. Acetyl-CoA + G13037 <=> CoA + G13038 (R07815, EC 2.3.1.78). Catalysed by heparan-alpha-glucosaminide N-acetyltransferase: HGSNAT (101370676).
(6) (GlcA)2 (GlcNAc)2 (S)2 <=> (GlcA)2 (GlcNAc)1 (S)2. G13038 + H2O <=> G13039 + N-Acetyl-D-glucosamine (R07816, EC 3.2.1.50). Catalysed by alpha-N-acetylglucosaminidase: NAGLU (101375207).
(7) (GlcA)2 (GlcNAc)1 (S)2 <=> (GlcA)2 (GlcNAc)1 (S)1. Reaction R07817. No gene is listed for this step.
(8) (GlcA)2 (GlcNAc)1 (S)1 <=> (GlcA)1 (GlcNAc)1 (S)1. G13040 + H2O <=> G09660 + D-Glucuronate (R07818, EC 3.2.1.31). Catalysed by beta-glucuronidase: GUSB.
(9) (GlcA)1 (GlcNAc)1 (S)1 <=> (GlcA)1 (GlcNAc)1. G09660 + H2O <=> G02632 + Sulfate (R07819, EC 3.1.6.14). Catalysed by N-acetylglucosamine-6-sulfatase: GNS (101363282).

beta-Oxidation, peroxisome, VLCFA (module M00861, complete in this genome)
(1) (6Z,9Z,12Z,15Z,18Z,21Z)-Tetracosahexaenoyl-CoA => (2E,6Z,9Z,12Z,15Z,18Z,21Z)-Tetracosaheptaenoyl-CoA. (6Z,9Z,12Z,15Z,18Z,21Z)-Tetracosahexaenoyl-CoA + Oxygen <=> (2E,6Z,9Z,12Z,15Z,18Z,21Z)-Tetracosaheptaenoyl-CoA + Hydrogen peroxide (R07934, EC 1.3.3.6). Catalysed by acyl-CoA oxidase: ACOX3, ACOX1.
(2) (2E,6Z,9Z,12Z,15Z,18Z,21Z)-Tetracosaheptaenoyl-CoA => (3R,6Z,9Z,12Z,15Z,18Z,21Z)-3-Hydroxytetracosahexaenoyl-CoA. (3R,6Z,9Z,12Z,15Z,18Z,21Z)-3-Hydroxytetracosahexaenoyl-CoA <=> (2E,6Z,9Z,12Z,15Z,18Z,21Z)-Tetracosaheptaenoyl-CoA + H2O (R07935, EC 4.2.1.119). Catalysed by (3R)-3-hydroxyacyl-CoA dehydrogenase / 3a,7a,12a-trihydroxy-5b-cholest-24-enoyl-CoA hydratase / enoyl-CoA hydratase 2: HSD17B4 (101385731).
(3) (3R,6Z,9Z,12Z,15Z,18Z,21Z)-3-Hydroxytetracosahexaenoyl-CoA => (6Z,9Z,12Z,15Z,18Z,21Z)-3-Oxotetracosahexaenoyl-CoA. (3R,6Z,9Z,12Z,15Z,18Z,21Z)-3-Hydroxytetracosahexaenoyl-CoA + NAD+ <=> (6Z,9Z,12Z,15Z,18Z,21Z)-3-Oxotetracosahexaenoyl-CoA + NADH + H+ (R07936, EC 1.1.1.-). Catalysed by (3R)-3-hydroxyacyl-CoA dehydrogenase / 3a,7a,12a-trihydroxy-5b-cholest-24-enoyl-CoA hydratase / enoyl-CoA hydratase 2: HSD17B4.
(4) (6Z,9Z,12Z,15Z,18Z,21Z)-3-Oxotetracosahexaenoyl-CoA => (4Z,7Z,10Z,13Z,16Z,19Z)-Docosahexaenoyl-CoA. (4Z,7Z,10Z,13Z,16Z,19Z)-Docosahexaenoyl-CoA + Acetyl-CoA <=> CoA + (6Z,9Z,12Z,15Z,18Z,21Z)-3-Oxotetracosahexaenoyl-CoA (R07937, EC 2.3.1.16, 2.3.1.176). Catalysed by acetyl-CoA acyltransferase 1: ACAA1; sterol carrier protein 2: SCP2 (101367151).
(5) New starting compound: (6Z,9Z,12Z,15Z,18Z)-Tetracosapentaenoyl-CoA => (2E,6Z,9Z,12Z,15Z,18Z)-Tetracosahexaenoyl-CoA. (6Z,9Z,12Z,15Z,18Z)-Tetracosapentaenoyl-CoA + Oxygen <=> (2E,6Z,9Z,12Z,15Z,18Z)-Tetracosahexaenoyl-CoA + Hydrogen peroxide (R07950, EC 1.3.3.6). Catalysed by acyl-CoA oxidase: ACOX3, ACOX1.
(6) (2E,6Z,9Z,12Z,15Z,18Z)-Tetracosahexaenoyl-CoA => (3R,6Z,9Z,12Z,15Z,18Z)-3-Hydroxytetracosapentaenoyl-CoA. (3R,6Z,9Z,12Z,15Z,18Z)-3-Hydroxytetracosapentaenoyl-CoA <=> (2E,6Z,9Z,12Z,15Z,18Z)-Tetracosahexaenoyl-CoA + H2O (R07951, EC 4.2.1.119). Catalysed by (3R)-3-hydroxyacyl-CoA dehydrogenase / 3a,7a,12a-trihydroxy-5b-cholest-24-enoyl-CoA hydratase / enoyl-CoA hydratase 2: HSD17B4.
(7) (3R,6Z,9Z,12Z,15Z,18Z)-3-Hydroxytetracosapentaenoyl-CoA => (6Z,9Z,12Z,15Z,18Z)-3-Oxotetracosapentaenoyl-CoA. (3R,6Z,9Z,12Z,15Z,18Z)-3-Hydroxytetracosapentaenoyl-CoA + NAD+ <=> (6Z,9Z,12Z,15Z,18Z)-3-Oxotetracosapentaenoyl-CoA + NADH + H+ (R07952, EC 1.1.1.-). Catalysed by (3R)-3-hydroxyacyl-CoA dehydrogenase / 3a,7a,12a-trihydroxy-5b-cholest-24-enoyl-CoA hydratase / enoyl-CoA hydratase 2: HSD17B4.
(8) (6Z,9Z,12Z,15Z,18Z)-3-Oxotetracosapentaenoyl-CoA => (4Z,7Z,10Z,13Z,16Z)-Docosapentaenoyl-CoA. (4Z,7Z,10Z,13Z,16Z)-Docosapentaenoyl-CoA + Acetyl-CoA <=> CoA + (6Z,9Z,12Z,15Z,18Z)-3-Oxotetracosapentaenoyl-CoA (R07953, EC 2.3.1.16, 2.3.1.176). Catalysed by acetyl-CoA acyltransferase 1: ACAA1; sterol carrier protein 2: SCP2.

Heme biosynthesis, animals and fungi, glycine => heme (module M00868, complete in this genome)
(1) Glycine <=> 5-Aminolevulinate. Succinyl-CoA + Glycine <=> 5-Aminolevulinate + CoA + CO2 (R00830, EC 2.3.1.37). Catalysed by 5-aminolevulinate synthase: ALAS1 (101370846), ALAS2 (101377080).
(2) 5-Aminolevulinate <=> Porphobilinogen. 2 5-Aminolevulinate <=> Porphobilinogen + 2 H2O (R00036, EC 4.2.1.24). Catalysed by porphobilinogen synthase: ALAD (101363777).
(3) Porphobilinogen <=> Hydroxymethylbilane. 4 Porphobilinogen + H2O <=> Hydroxymethylbilane + 4 Ammonia (R00084, EC 2.5.1.61). Catalysed by hydroxymethylbilane synthase: HMBS (101380261).
(4) Hydroxymethylbilane <=> Uroporphyrinogen III. Hydroxymethylbilane <=> Uroporphyrinogen III + H2O (R03165, EC 4.2.1.75). Catalysed by uroporphyrinogen-III synthase: UROS (101363136).
(5) Uroporphyrinogen III <=> Coproporphyrinogen III. Uroporphyrinogen III <=> Coproporphyrinogen III + 4 CO2 (R03197, EC 4.1.1.37). Catalysed by uroporphyrinogen decarboxylase: UROD (101382719).
(6) Coproporphyrinogen III <=> Protoporphyrinogen IX. Coproporphyrinogen III + Oxygen <=> Protoporphyrinogen IX + 2 CO2 + 2 H2O (R03220, EC 1.3.3.3). Catalysed by coproporphyrinogen III oxidase: CPOX (101385028).
(7) Protoporphyrinogen IX <=> Protoporphyrin. Protoporphyrinogen IX + 3 Oxygen <=> Protoporphyrin + 3 Hydrogen peroxide (R03222, EC 1.3.3.4). Catalysed by protoporphyrinogen/coproporphyrinogen III oxidase: PPOX (101366508).
(8) Protoporphyrin <=> Heme. Protoporphyrin + Fe2+ <=> Heme + 2 H+ (R00310, EC 4.98.1.1). Catalysed by protoporphyrin/coproporphyrin ferrochelatase: FECH (101386615).

beta-Oxidation, peroxisome, tri/dihydroxycholestanoyl-CoA => choloyl/chenodeoxycholoyl-CoA (module M00862, complete in this genome)
(1) (25S)-3alpha,7alpha,12alpha-Trihydroxy-5beta-cholestan-26-oyl-CoA <=> (24E)-3alpha,7alpha,12alpha-Trihydroxy-5beta-cholest-24-enoyl-CoA. (25S)-3alpha,7alpha,12alpha-Trihydroxy-5beta-cholestan-26-oyl-CoA + Acceptor <=> (24E)-3alpha,7alpha,12alpha-Trihydroxy-5beta-cholest-24-enoyl-CoA + Reduced acceptor (R08735, EC 1.17.99.3). Catalysed by 3alpha,7alpha,12alpha-trihydroxy-5beta-cholestanoyl-CoA 24-hydroxylase: ACOX2 (101386426).
(2) (24E)-3alpha,7alpha,12alpha-Trihydroxy-5beta-cholest-24-enoyl-CoA <=> (24R,25R)-3alpha,7alpha,12alpha,24-Tetrahydroxy-5beta-cholestanoyl-CoA. (24R,25R)-3alpha,7alpha,12alpha,24-Tetrahydroxy-5beta-cholestanoyl-CoA <=> (24E)-3alpha,7alpha,12alpha-Trihydroxy-5beta-cholest-24-enoyl-CoA + H2O (R04813, EC 4.2.1.107). Catalysed by (3R)-3-hydroxyacyl-CoA dehydrogenase / 3a,7a,12a-trihydroxy-5b-cholest-24-enoyl-CoA hydratase / enoyl-CoA hydratase 2: HSD17B4.
(3) (24R,25R)-3alpha,7alpha,12alpha,24-Tetrahydroxy-5beta-cholestanoyl-CoA <=> 3alpha,7alpha,12alpha-Trihydroxy-5beta-24-oxocholestanoyl-CoA. (24R,25R)-3alpha,7alpha,12alpha,24-Tetrahydroxy-5beta-cholestanoyl-CoA + NAD+ <=> 3alpha,7alpha,12alpha-Trihydroxy-5beta-24-oxocholestanoyl-CoA + NADH + H+ (R04812, EC 1.1.1.-). Catalysed by (3R)-3-hydroxyacyl-CoA dehydrogenase / 3a,7a,12a-trihydroxy-5b-cholest-24-enoyl-CoA hydratase / enoyl-CoA hydratase 2: HSD17B4.
(4) 3alpha,7alpha,12alpha-Trihydroxy-5beta-24-oxocholestanoyl-CoA <=> Choloyl-CoA. Propanoyl-CoA + Choloyl-CoA <=> CoA + 3alpha,7alpha,12alpha-Trihydroxy-5beta-24-oxocholestanoyl-CoA (R03719, EC 2.3.1.176). Catalysed by sterol carrier protein 2: SCP2.
(5) New starting compound: (25S)-3alpha,7alpha-Dihydroxy-5beta-cholestanoyl-CoA <=> (24E)-3alpha,7alpha-Dihydroxy-5beta-cholest-24-enoyl-CoA. (25S)-3alpha,7alpha-Dihydroxy-5beta-cholestanoyl-CoA + Acceptor <=> (24E)-3alpha,7alpha-Dihydroxy-5beta-cholest-24-enoyl-CoA + Reduced acceptor (R08740, EC 1.17.99.3). Catalysed by 3alpha,7alpha,12alpha-trihydroxy-5beta-cholestanoyl-CoA 24-hydroxylase: ACOX2.
(6) (24E)-3alpha,7alpha-Dihydroxy-5beta-cholest-24-enoyl-CoA <=> (24R,25R)-3alpha,7alpha,24-Trihydroxy-5beta-cholestanoyl-CoA. (24E)-3alpha,7alpha-Dihydroxy-5beta-cholest-24-enoyl-CoA + H2O <=> (24R,25R)-3alpha,7alpha,24-Trihydroxy-5beta-cholestanoyl-CoA (R04809, EC 4.2.1.107). Catalysed by (3R)-3-hydroxyacyl-CoA dehydrogenase / 3a,7a,12a-trihydroxy-5b-cholest-24-enoyl-CoA hydratase / enoyl-CoA hydratase 2: HSD17B4.
(7) (24R,25R)-3alpha,7alpha,24-Trihydroxy-5beta-cholestanoyl-CoA <=> 3alpha,7alpha-Dihydroxy-5beta-24-oxocholestanoyl-CoA. (24R,25R)-3alpha,7alpha,24-Trihydroxy-5beta-cholestanoyl-CoA + NAD+ <=> 3alpha,7alpha-Dihydroxy-5beta-24-oxocholestanoyl-CoA + NADH + H+ (R04810, EC 1.1.1.-). Catalysed by (3R)-3-hydroxyacyl-CoA dehydrogenase / 3a,7a,12a-trihydroxy-5b-cholest-24-enoyl-CoA hydratase / enoyl-CoA hydratase 2: HSD17B4.
(8) 3alpha,7alpha-Dihydroxy-5beta-24-oxocholestanoyl-CoA <=> Chenodeoxycholoyl-CoA. Propanoyl-CoA + Chenodeoxycholoyl-CoA <=> CoA + 3alpha,7alpha-Dihydroxy-5beta-24-oxocholestanoyl-CoA (R04811, EC 2.3.1.176). Catalysed by sterol carrier protein 2: SCP2.

NAD biosynthesis, tryptophan => quinolinate => NAD (module M00912, complete in this genome)
(1) L-Tryptophan <=> L-Formylkynurenine. L-Tryptophan + Oxygen <=> L-Formylkynurenine (R00678, EC 1.13.11.11, 1.13.11.52). Catalysed by tryptophan 2,3-dioxygenase: TDO2 (101380051); indoleamine 2,3-dioxygenase: IDO2 (101369080), IDO1 (101376680).
(2) L-Formylkynurenine <=> L-Kynurenine. L-Formylkynurenine + H2O <=> Formate + L-Kynurenine (R01959, EC 3.5.1.9). Catalysed by arylformamidase: AFMID (101367234).
(3) L-Kynurenine <=> 3-Hydroxy-L-kynurenine. L-Kynurenine + Oxygen + NADPH + H+ <=> 3-Hydroxy-L-kynurenine + NADP+ + H2O (R01960, EC 1.14.13.9). Catalysed by kynurenine 3-monooxygenase: KMO (101363585).
(4) 3-Hydroxy-L-kynurenine <=> 3-Hydroxyanthranilate. 3-Hydroxy-L-kynurenine + H2O <=> 3-Hydroxyanthranilate + L-Alanine (R02668, EC 3.7.1.3). Catalysed by kynureninase: KYNU (101369325).
(5) 3-Hydroxyanthranilate <=> 2-Amino-3-carboxymuconate semialdehyde. 3-Hydroxyanthranilate + Oxygen <=> 2-Amino-3-carboxymuconate semialdehyde (R02665, EC 1.13.11.6). Catalysed by 3-hydroxyanthranilate 3,4-dioxygenase: HAAO (101381063).
(6) 2-Amino-3-carboxymuconate semialdehyde <=> Quinolinate. Quinolinate + H2O <=> 2-Amino-3-carboxymuconate semialdehyde (R04293). Non-enzymatic.
(7) Quinolinate <=> Nicotinate D-ribonucleotide. Nicotinate D-ribonucleotide + Diphosphate + CO2 <=> Quinolinate + 5-Phospho-alpha-D-ribose 1-diphosphate (R03348, EC 2.4.2.19). Catalysed by nicotinate-nucleotide pyrophosphorylase (carboxylating): QPRT (101367525).
(8) Nicotinate D-ribonucleotide <=> Deamino-NAD+. ATP + Nicotinate D-ribonucleotide <=> Diphosphate + Deamino-NAD+ (R03005, EC 2.7.7.1, 2.7.7.18). Catalysed by nicotinamide mononucleotide adenylyltransferase: NMNAT3 (101362213), NMNAT1 (101384275), NMNAT2 (101384772).
(9) Deamino-NAD+ <=> NAD+. ATP + Deamino-NAD+ + L-Glutamine + H2O <=> AMP + Diphosphate + NAD+ + L-Glutamate (R00257, EC 6.3.5.1). Catalysed by NAD+ synthase (glutamine-hydrolysing): NADSYN1 (101367997).

C19-Steroid hormone biosynthesis (androgen backdoor pathway), pregnenolone => androsterone => dihydrotestosterone (module M00977, complete in this genome)
(1) Pregnenolone <=> 17alpha-Hydroxypregnenolone. Pregnenolone + [Reduced NADPH---hemoprotein reductase] + Oxygen <=> 17alpha-Hydroxypregnenolone + [Oxidized NADPH---hemoprotein reductase] + H2O (R03783, EC 1.14.14.19). Catalysed by steroid 17alpha-monooxygenase / 17alpha-hydroxyprogesterone deacetylase: 101384623.
(2) 17alpha-Hydroxypregnenolone <=> 17alpha-Hydroxyprogesterone. 17alpha-Hydroxypregnenolone + NAD+ <=> 17alpha-Hydroxyprogesterone + NADH + H+ (R03327, EC 1.1.1.145, 5.3.3.1). Catalysed by 3beta-hydroxy-Delta5-steroid dehydrogenase / steroid Delta-isomerase: 101378904.
(3) 17alpha-Hydroxyprogesterone <=> 5alpha-Pregnan-17alpha-ol-3,20-dione. 5alpha-Pregnan-17alpha-ol-3,20-dione + NADP+ <=> 17alpha-Hydroxyprogesterone + NADPH + H+ (R13215, EC 1.3.1.22). Catalysed by 3-oxo-5-alpha-steroid 4-dehydrogenase 1: SRD5A1 (101363313).
(4) 5alpha-Pregnan-17alpha-ol-3,20-dione <=> 5alpha-Pregnane-3alpha,17alpha-diol-20-one. 5alpha-Pregnan-17alpha-ol-3,20-dione + NADH + H+ <=> 5alpha-Pregnane-3alpha,17alpha-diol-20-one + NAD+ (R13216, EC 1.1.1.239). Catalysed by 17beta-estradiol 17-dehydrogenase / all-trans-retinol dehydrogenase (NAD+) / 3alpha(17beta)-hydroxysteroid dehydrogenase (NAD+): HSD17B6 (101368715).
(5) 5alpha-Pregnane-3alpha,17alpha-diol-20-one <=> Androsterone. 5alpha-Pregnane-3alpha,17alpha-diol-20-one + [Reduced NADPH---hemoprotein reductase] + Oxygen <=> Androsterone + Acetate + [Oxidized NADPH---hemoprotein reductase] + H2O (R13218, EC 1.14.14.32). Catalysed by steroid 17alpha-monooxygenase / 17alpha-hydroxyprogesterone deacetylase: 101384623.
(6) Androsterone <=> Androstan-3alpha,17beta-diol. Androstan-3alpha,17beta-diol + NAD+ <=> Androsterone + NADH + H+ (R13039, EC 1.1.1.51, 1.1.1.-). Catalysed by aldo-keto reductase family 1 member C3: 101377633, 101379669; hydroxysteroid 17beta dehydrogenase 11: HSD17B11 (101364427). Alternatively: Androsterone + NADPH + H+ <=> Androstan-3alpha,17beta-diol + NADP+ (R13219, EC 1.1.1.51, 1.1.1.64). Catalysed by aldo-keto reductase family 1 member C3: 101377633, 101379669; testosterone 17beta-dehydrogenase (NADP+): HSD17B3 (101379154).
(7) Androstan-3alpha,17beta-diol <=> Dihydrotestosterone. Androstan-3alpha,17beta-diol + NAD+ <=> Dihydrotestosterone + NADH + H+ (R04330, EC 1.1.1.239, 1.1.1.-). Catalysed by 17beta-estradiol 17-dehydrogenase / all-trans-retinol dehydrogenase (NAD+) / 3alpha(17beta)-hydroxysteroid dehydrogenase (NAD+): HSD17B6; 11-cis-retinol dehydrogenase / 3alpha-hydroxysteroid dehydrogenase: RDH5 (101378842); retinol dehydrogenase / 3alpha-hydroxysteroid dehydrogenase: DHRS9 (101371658).

Ubiquinone biosynthesis, eukaryotes, 4-hydroxybenzoate + polyprenyl-PP => ubiquinone (module M00128, complete in this genome)
(1) 4-Hydroxybenzoate + all-trans-Polyprenyl diphosphate <=> 4-Hydroxy-3-polyprenylbenzoate. all-trans-Polyprenyl diphosphate + 4-Hydroxybenzoate <=> 4-Hydroxy-3-polyprenylbenzoate + Diphosphate (R05000, EC 2.5.1.39). Catalysed by 4-hydroxybenzoate polyprenyltransferase: COQ2 (101372517).
(2) 4-Hydroxy-3-polyprenylbenzoate <=> 3,4-Dihydroxy-5-polyprenylbenzoate. 4-Hydroxy-3-polyprenylbenzoate + 2 Reduced [2Fe-2S] ferredoxin + Oxygen + 2 H+ <=> 3,4-Dihydroxy-5-polyprenylbenzoate + 2 Oxidized [2Fe-2S] ferredoxin + H2O (R08770, EC 1.14.15.45). Catalysed by 4-hydroxy-3-polyprenylbenzoate 5-hydroxylase / 2-methoxy-6-polyprenylphenol 4-hydroxylase: COQ6 (101375270).
(3) 3,4-Dihydroxy-5-polyprenylbenzoate <=> 3-Methoxy-4-hydroxy-5-polyprenylbenzoate. 3,4-Dihydroxy-5-polyprenylbenzoate + S-Adenosyl-L-methionine <=> 3-Methoxy-4-hydroxy-5-polyprenylbenzoate + S-Adenosyl-L-homocysteine (R08771, EC 2.1.1.114). Catalysed by polyprenyldihydroxybenzoate methyltransferase / 3-demethylubiquinol 3-O-methyltransferase: COQ3 (101362353).
(4) 3-Methoxy-4-hydroxy-5-polyprenylbenzoate <=> 2-Polyprenyl-6-methoxyphenol. 3-Methoxy-4-hydroxy-5-polyprenylbenzoate <=> 2-Polyprenyl-6-methoxyphenol + CO2 (R08772, EC 4.1.1.130). Catalysed by 4-hydroxy-3-methoxy-5-polyprenylbenzoate decarboxylase: COQ4 (101363853).
(5) 2-Polyprenyl-6-methoxyphenol <=> 2-Methoxy-6-all-trans-polyprenyl-1,4-benzoquinol. 2-Polyprenyl-6-methoxyphenol + 2 Reduced [2Fe-2S] ferredoxin + Oxygen + 2 H+ <=> 2-Methoxy-6-all-trans-polyprenyl-1,4-benzoquinol + 2 Oxidized [2Fe-2S] ferredoxin + H2O (R13426, EC 1.14.15.46). Catalysed by 4-hydroxy-3-polyprenylbenzoate 5-hydroxylase / 2-methoxy-6-polyprenylphenol 4-hydroxylase: COQ6.
(6) 2-Methoxy-6-all-trans-polyprenyl-1,4-benzoquinol <=> 5-Methoxy-2-methyl-3-(all-trans-polyprenyl)benzene-1,4-diol. S-Adenosyl-L-methionine + 2-Methoxy-6-all-trans-polyprenyl-1,4-benzoquinol <=> S-Adenosyl-L-homocysteine + 5-Methoxy-2-methyl-3-(all-trans-polyprenyl)benzene-1,4-diol (R09737, EC 2.1.1.201). Catalysed by 2-methoxy-6-polyprenyl-1,4-benzoquinol methylase: COQ5 (101366450).
(7) 5-Methoxy-2-methyl-3-(all-trans-polyprenyl)benzene-1,4-diol => 2-Polyprenyl-3-methyl-6-methoxy-1,4-benzoquinone. Reaction R13456. No gene is listed for this step.
(8) 2-Polyprenyl-3-methyl-6-methoxy-1,4-benzoquinone <=> 2-Polyprenyl-3-methyl-5-hydroxy-6-methoxy-1,4-benzoquinone. 2-Polyprenyl-3-methyl-6-methoxy-1,4-benzoquinone + NADH + Oxygen <=> 2-Polyprenyl-3-methyl-5-hydroxy-6-methoxy-1,4-benzoquinone + NAD+ + H2O (R13408, EC 1.14.13.253). Catalysed by 3-demethoxyubiquinone 3-hydroxylase (NADH): COQ7 (101373671).
(9) 2-Polyprenyl-3-methyl-5-hydroxy-6-methoxy-1,4-benzoquinone <=> Ubiquinone. 2-Polyprenyl-3-methyl-5-hydroxy-6-methoxy-1,4-benzoquinone + S-Adenosyl-L-methionine <=> Ubiquinone + S-Adenosyl-L-homocysteine (R08781, EC 2.1.1.64). Catalysed by polyprenyldihydroxybenzoate methyltransferase / 3-demethylubiquinol 3-O-methyltransferase: COQ3.

Ascorbate biosynthesis, animals, glucose-1P => ascorbate (module M00129, complete in this genome)
(1) D-Glucose 1-phosphate <=> UDP-glucose. UTP + D-Glucose 1-phosphate <=> Diphosphate + UDP-glucose (R00289, EC 2.7.7.9). Catalysed by UTP--glucose-1-phosphate uridylyltransferase: UGP2 (101377576).
(2) UDP-glucose <=> UDP-glucuronate. Reaction R00286 (UGDH), as in step 1 of module M00014.
(3) UDP-glucuronate <=> beta-D-Glucuronoside. Reaction R01383 (101379176, 101380145, 101380276), as in step 2 of module M00014.
